YL27 (AGStecher/OMM12-Resource): protocatechuate degradation I (meta-cleavage pathway)
Organism: an organism or community that the file does not name
3 reactions and 3 genes.

1. oxaloacetate carboxy-lyase (pyruvate-forming) (rxn00162_c0), EC 1.1.1.40
   H+ + Oxaloacetate → CO2 + Pyruvate  (cytosol)
   Genes: (QQR09983_1 and QQR10397_1) or QQR08010_1

2. D-4-Hydroxy-2-oxoglutarate glyoxylate-lyase (rxn15044_c0), EC 4.1.1.112, 4.1.1.3, 7.2.4.2
   (2R)-2-hydroxy-4-oxopentanedioate ⇌ Pyruvate + Glyoxalate  (cytosol)
   Genes: QQR09983_1 and QQR10397_1

3. methyloxaloacetate carboxy-lyase (2-oxobutanoate-forming) (rxn00736_c0), EC 4.1.1.112, 4.1.1.3, 7.2.4.2
   H+ + Methyloxaloacetate → CO2 + 2-Oxobutyrate  (cytosol)
   Genes: QQR09983_1 and QQR10397_1